KBase model GCF_000016285.1: Galactose metabolism
Organism: Allorhizobium ampelinum S4
9 reactions and 11 genes.
The model file names no subsystems; reactions are grouped by the subsystem or pathway that their identifiers have in BiGG, VMH, KEGG or MetaCyc, so a group may be only a fragment of its pathway.

reaction | equation | compartment | EC | gene rule | PMID
rxn00214_c0: UDPglucose 4-epimerase | UDP-glucose ⇌ UDP-galactose | cytosol | 5.1.3.2 | AVI_RS20330 and AVI_RS02550 and AVI_RS19690 and AVI_RS05900 | -
rxn00358_c0: UDP-D-galactopyranose furanomutase | UDP-galactose ⇌ UDP-D-galacto-1,4-furanose | cytosol | 5.4.99.9 | AVI_RS12215 | -
rxn02429_c0: ATP:2-dehydro-3-deoxy-galactonokinase | ATP + 2-Dehydro-3-deoxy-D-galactonate ⇌ ADP + H+ + 2-Dehydro-3-deoxy-D-galactonate 6-phosphate | cytosol | 2.7.1.178, 2.7.1.58 | AVI_RS15450 | -
rxn00783_c0: 2-dehydro-3-deoxy-D-galactonate-6-phosphate D-glyceraldehyde-3-phosphate-lyase (pyruvate-forming) | 2-Dehydro-3-deoxy-D-galactonate 6-phosphate ⇌ Pyruvate + Glyceraldehyde3-phosphate | cytosol | 4.1.2.21, 4.1.2.55 | AVI_RS15455 | -
rxn00787_c0: D-tagatose 1,6-bisphosphate D-glyceraldehyde-3-phosphate-lyase (glycerone-phosphate-forming) | D-Tagatose 1,6-biphosphate ⇌ Glycerone-phosphate + Glyceraldehyde3-phosphate | cytosol | 4.1.2.40 | AVI_RS18820 | -
rxn02596_c0: a-galactosidase (stachyose) | H2O + Stachyose → Galactose + Melitose | cytosol | 3.2.1.22 | AVI_RS17890 and AVI_RS20515 and AVI_RS17865 | -
rxn00817_c0: melibiose galactohydrolase | H2O + Melibiose ⇌ D-Glucose + Galactose | cytosol | 3.2.1.22 | AVI_RS17890 and AVI_RS20515 and AVI_RS17865 | -
rxn00818_c0: Raffinose galactohydrolase | H2O + Melitose → Sucrose + Galactose | cytosol | 3.2.1.22 | AVI_RS17890 and AVI_RS20515 and AVI_RS17865 | -
rxn03838_c0: rxn03838 | H2O + Manninotriose → Galactose + Melibiose | cytosol | 3.2.1.22 | AVI_RS17890 and AVI_RS20515 and AVI_RS17865 | -

Genes: AVI_RS20330, AVI_RS02550, AVI_RS19690, AVI_RS05900, AVI_RS15450, AVI_RS18820, AVI_RS12215, AVI_RS17890, AVI_RS20515, AVI_RS17865, AVI_RS15455